Methionine and cysteine metabolism in Escherichia coli 96 0497
Subsystem of AGORA2 Escherichia coli 96 0497, a genome-scale metabolic model of Escherichia coli 96 0497, version 2.01. It holds 29 reactions and 39 genes.

1. homoserine O-succinyltransferase (HSST), EC 2.3.1.46
   L-homoserine + Succinyl-CoA => CoA + O-Succinyl-L-homoserine  (cytosol)
   Genes: 869677.4.4310.peg

2. O-succinylhomoserine lyase reversible (SHSL1r), EC 4.2.99.9
   L-cysteine + O-Succinyl-L-homoserine <=> L-cystathionine + H+ + Succinate  (cytosol)
   Genes: WP_001352864.1 or EC960497_RS02910

3. cystathionine b-lyase (CYSTL), EC 4.4.1.8
   L-cystathionine + H2O => L-homocysteine + Ammonium + Pyruvate  (cytosol)
   Genes: 869677.4.3267_18.peg

4. Cystathionine Beta-Synthase (CYSTS), EC 4.2.1.22
   L-homocysteine + L-serine => L-cystathionine + H2O  (cytosol)
   Genes: 869677.4.2551_5.peg or 869677.4.2557_7.peg

5. Methionine Synthase (METS), EC 2.1.1.13
   5-Methyltetrahydrofolate + L-homocysteine => H+ + L-methionine + 5,6,7,8-Tetrahydrofolate  (cytosol)
   Genes: 869677.4.4317.peg

6. Methionine Adenosyltransferase (METAT), EC 2.5.1.6
   ATP + H2O + L-methionine => S-Adenosyl-L-methionine + phosphate + Diphosphate  (cytosol)
   Genes: EC960497_RS08360 or EC960497_RS26460

7. Methyltransferase (5MTHCYST), EC 2.1.1.-
   5 Methyltetrahydropteroyltri L glutamate + S-Adenosyl-L-homocysteine + H+ <=> S-Adenosyl-L-methionine + Tetrahydropteroyltri L glutamate  (cytosol)
   Genes: EC960497_RS03655 or WP_000153974.1

8. S-adenosyl-L-methionine:(S)-coclaurine-N-methyltransferase (AMETCMT)
   S-Adenosyl-L-methionine + (S)-Coclaurine <=> S-Adenosyl-L-homocysteine + H+ + (S)-N-Methylcoclaurine  (cytosol)
   Genes: WP_001286555.1 or EC960497_RS15195

9. S-adenosylhomocysteine nucleosidase reversible (AHCYSNS_r), EC 3.2.2.9
   S-Adenosyl-L-homocysteine + H2O <=> Adenine + S-Ribosyl-L-homocysteine  (cytosol)
   Genes: EC960497_RS22815 and EC960497_RS22815

10. S-ribosylhomocysteine cleavage enzyme (RHCCE), EC 4.4.1.21
   S-Ribosyl-L-homocysteine => 4,5-dihydroxy-2,3-pentanedione + L-homocysteine  (cytosol)
   Genes: WP_001130210.1 or EC960497_RS09705

11. 5 methyltetrahydropteroyltriglutamate homocysteine S methyltransferase (MTHPTGHM), EC 2.1.1.14
   5 Methyltetrahydropteroyltri L glutamate + L-homocysteine => L-methionine + Tetrahydropteroyltri L glutamate  (cytosol)
   Genes: 869677.4.4087_18.peg

12. methionine g lyase (METGL), EC 4.4.1.11
   H2O + L-methionine => 2-Oxobutanoate + Methanethiol + Ammonium  (cytosol)
   Genes: EC960497_RS13105

13. O-succinylhomoserine lyase (elimination), reversible (SHSL4r), EC 4.2.99.9
   H2O + O-Succinyl-L-homoserine <=> 2-Oxobutanoate + H+ + Ammonium + Succinate  (cytosol)
   Genes: EC960497_RS02910 or WP_001352864.1

14. L-methionine methanethiol-lyase (METML)
   L-methionine <=> 2-Aminobut-2-enoate + Methanethiol  (cytosol)
   Genes: EC960497_RS13105

15. L-methionine-S-oxide reductase, reversible (METSOXR1r), EC 1.8.4.13, 1.8.4.14
   L-Methionine Sulfoxide + Reduced thioredoxin <=> H2O + L-methionine + Oxidized thioredoxin  (cytosol)
   Genes: EC960497_RS01500

16. cysteine synthase (Thiosulfate) (CYSS3r), EC 2.5.1.47
   O-Acetyl-L-serine + Reduced thioredoxin + thiosulfate(2-) <=> Acetate + L-cysteine + H+ + Sulfite + Oxidized thioredoxin  (cytosol)
   Genes: EC960497_RS10880

17. Cysteine Desulfhydrase (CYSDS), EC 4.4.1.1
   L-cysteine + H2O => Hydrogen sulfide + Ammonium + Pyruvate  (cytosol)
   Genes: WP_001315867.1 or EC960497_RS07635

18. cysteine synthase (CYSS), EC 2.5.1.47
   O-Acetyl-L-serine + Hydrogen sulfide => Acetate + L-cysteine + H+  (cytosol)
   Genes: 869677.4.2551_5.peg or 869677.4.2557_7.peg

19. Cysteine Transaminase (CYSTA), EC 2.6.1.1, 2.6.1.3
   2-Oxoglutarate + L-cysteine <=> L-glutamate + 3-mercaptopyruvate  (cytosol)
   Genes: WP_000612038.1

20. 2-keto-4-methylthiobutyrate transamination (UNK3), EC 2.6.1.5, 2.6.1.57
   2-keto-4-methylthiobutyrate + L-glutamate => 2-Oxoglutarate + L-methionine  (cytosol)
   Genes: EC960497_RS20585

21. 3-Mercaptopyruvate:Cyanide Sulfurtransferase (HMR_6515), EC 2.8.1.2
   3-mercaptopyruvate + Sulfite => Pyruvate + thiosulfate(2-)  (cytosol)
   Genes: EC960497_RS19760 or WP_000951213.1

22. 3-sulfolactate bisulfite-lyase (SLBSL)
   3-Sulfolactate <=> H+ + Pyruvate + Sulfite  (cytosol)
   Genes: EC960497_RS14690 or WP_001237796.1

23. 3-Mercaptolactate:NAD+ Oxidoreductase (MCLOR), EC 1.1.1.27
   3-Mercaptolactate + NAD+ <=> H+ + 3-mercaptopyruvate + NADH  (cytosol)
   Genes: EC960497_RS04760

24. 3-Mercaptopyruvate Sulfurtransferase (MCPST), EC 2.8.1.2
   hydrogen cyanide + 3-mercaptopyruvate => H+ + Pyruvate + thiocyanate  (cytosol)
   Genes: EC960497_RS19760 or WP_000951213.1

25. O-Acetyl-L-homoserine succinate-lyase (adding cysteine) (METB1), EC 2.5.1.48
   O-Acetyl-L-homoserine + L-cysteine => Acetate + L-cystathionine + H+  (cytosol)
   Genes: 869677.4.4244.peg

26. S-adenosyl-L-methionine:S-adenosyl-L-methionine 3-amino-3-carboxypropyltransferase (AMTH3A3CPT)
   3 S-Adenosyl-L-methionine <=> 3 5-Methylthioadenosine + 4 H+ + Nicotianamine  (cytosol)
   Genes: EC960497_RS10880

27. RE3009C
   Phosphoadenosine phosphosulfate + Reduced thioredoxin => 2 H+ + adenosine 3,5-bismonophosphate(4-) + Sulfite + Oxidized thioredoxin  (cytosol)
   Genes: (unknown gene and EC960497_RS09290) or (WP_000213028.1 or WP_000526492.1)

28. Serine acetyltransferase (EC 2.3.1.30) (SERATi)
   Acetyl-CoA + L-serine => O-Acetyl-L-serine + CoA  (cytosol)
   Genes: 869677.4.3869_1.peg

29. L-Serine Ammonia-Lyase Ec:4.3.1.17 (r0060)
   L-serine => Ammonium + Pyruvate  (cytosol)
   Genes: WP_000624298.1 or WP_000622115.1 or ((EC960497_RS09115 or EC960497_RS07135 or EC960497_RS13885) and (EC960497_RS09115 or EC960497_RS07135 or EC960497_RS13885))